Pathway: Streptomycin biosynthesis - Bacillus velezensis CAU B946
KEGG pathway baq00521
Organism: Bacillus velezensis CAU B946 (Prokaryotes > Bacteria > Bacilli > Bacillus)
Derived from the reference map by orthology, which does not show that the pathway is active here.
Class: Metabolism > Biosynthesis of other secondary metabolites

Streptomycin is an aminocyclitol-aminoglycoside antibiotic produced by Streptomyces griseus. Streptomycin consists of aminocyclitol (streptidine), 6-deoxyhexose (streptose), and N-methyl-L-glucosamine moieties, which are formed by independent biosynthetic pathways. All of the moieties are derived from D-glucose. The streptidine moiety is synthesized via myo-inositol, which is then oxidized at C-1 and transaminated to give scyllo-inosamine. After phosphorylation, the compound is transamidinated by arginine. The same procedure is repeated at the C-3 position. The streptose moiety is made from D-glucose via a dTDP-glucose pathway. The exact biosynthetic route for the N-methyl-L-glucosamine moiety is unknown, though the biosynthetic gene cluster have been proposed.

[dTDP-L-Rha biosynthesis, Glc-1P => dTDP-L-Rha (module M00793, complete in this genome)]
1. D-Glucose 1-phosphate => dTDP-glucose. dTTP + D-Glucose 1-phosphate <=> Diphosphate + dTDP-glucose (R02328, EC 2.7.7.24). Catalysed by glucose-1-phosphate thymidylyltransferase: spsI (BACAU_3533).
2. dTDP-glucose => dTDP-4-oxo-6-deoxy-D-glucose. dTDP-glucose <=> dTDP-4-oxo-6-deoxy-D-glucose + H2O (R06513, EC 4.2.1.46). Catalysed by dTDP-glucose 4,6-dehydratase: spsJ (BACAU_3532).
3. dTDP-4-oxo-6-deoxy-D-glucose <=> dTDP-4-dehydro-beta-L-rhamnose (R06514, EC 5.1.3.13). Catalysed by dTDP-4-dehydrorhamnose 3,5-epimerase: spsL (BACAU_3530).
4. dTDP-4-dehydro-beta-L-rhamnose => dTDP-L-rhamnose. dTDP-L-rhamnose + NADP+ <=> dTDP-4-dehydro-beta-L-rhamnose + NADPH + H+ (R02777, EC 1.1.1.133). Catalysed by dTDP-4-dehydrorhamnose reductase: spsK (BACAU_3531).

[Further reactions]
D-Glucose 1-phosphate <=> D-Glucose 6-phosphate (R08639, EC 5.4.2.2). Catalysed by phosphoglucomutase: manB (BACAU_0917).
1D-myo-Inositol 3-phosphate => myo-Inositol. 1D-myo-Inositol 3-phosphate + H2O <=> myo-Inositol + Orthophosphate (R01187, EC 3.1.3.25). Catalysed by myo-inositol-1(or 4)-monophosphatase: yktc1 (BACAU_0161), suhB1 (BACAU_1427).
myo-Inositol => 2,4,6/3,5-Pentahydroxycyclohexanone. myo-Inositol + NAD+ <=> 2,4,6/3,5-Pentahydroxycyclohexanone + NADH + H+ (R01183, EC 1.1.1.18). Catalysed by myo-inositol 2-dehydrogenase / D-chiro-inositol 1-dehydrogenase: iolG (BACAU_3686).
D-Glucose => D-Glucose 6-phosphate. ATP + D-Glucose <=> ADP + D-Glucose 6-phosphate (R00299, EC 2.7.1.2). Catalysed by glucokinase: glcK (BACAU_2330).

[Compounds on the reference map, across all species]
D-Glucose; D-Glucose 6-phosphate; D-Glucose 1-phosphate; myo-Inositol; Streptomycin; dTDP-4-dehydro-beta-L-rhamnose; 2,4,6/3,5-Pentahydroxycyclohexanone; dTDP-glucose; Streptidine 6-phosphate; Streptomycin 6-phosphate; 1-Amino-1-deoxy-scyllo-inositol; Dihydrostreptomycin 6-phosphate; 1-Amino-1-deoxy-scyllo-inositol 4-phosphate; 1-Guanidino-1-deoxy-scyllo-inositol 4-phosphate; 1D-1-Guanidino-3-amino-1,3-dideoxy-scyllo-inositol; dTDP-L-rhamnose; dTDP-L-dihydrostreptose; 1D-myo-Inositol 3-phosphate; 1-Guanidino-1-deoxy-scyllo-inositol; 1D-1-Guanidino-1-deoxy-3-dehydro-scyllo-inositol; O-(1->4)-alpha-L-Dihydrostreptosyl-streptidine 6-phosphate; NDP-N-methyl-L-glucosamine; N1-Amidinostreptamine 6-phosphate; dTDP-4-oxo-6-deoxy-D-glucose

[Modules complete in this genome]
dTDP-L-Rha biosynthesis, Glc-1P => dTDP-L-Rha (M00793)

[Related pathways]
Polyketide sugar unit biosynthesis
